Glycolysis/Gluconeogenesis in Yarrowia lipolytica CLIB122
Subsystem of Model Exported from COBRA Toolbox (Ampholyt/ppa-yli-comparison), a genome-scale metabolic model of Yarrowia lipolytica CLIB122. It holds 25 reactions and 38 genes.

reaction | equation | compartment | EC | gene rule | PMID
Acetate:CoA ligase (AMP-forming) | ATP + CoA + Acetate => Diphosphate + AMP + Acetyl-CoA | cytoplasm | 6.2.1.1 | YALI0F05962g | -
ATP:oxaloacetate carboxy-lyase (transphosphorylating;phosphoenolpyruvate-forming) | ATP + Oxaloacetate => ADP + CO2 + Phosphoenolpyruvate | cytoplasm | 4.1.1.49 | YALI0C16995g | -
2-phospho-D-glycerate hydro-lyase (phosphoenolpyruvate-forming) | 2-Phospho-D-glycerate <=> H2O + Phosphoenolpyruvate | cytoplasm | 4.2.1.11 | YALI0F16819g | -
ATP:pyruvate 2-O-phosphotransferase | H+ + ADP + Phosphoenolpyruvate => ATP + Pyruvate | cytoplasm | 2.7.1.40 | YALI0F09185g | -
pyruvate:thiamin diphosphate acetaldehydetransferase (decarboxylating) | 4 H+ + Pyruvate + Thiamin diphosphate => CO2 + 2-(alpha-Hydroxyethyl)thiamine diphosphate | cytoplasm | 1.2.4.1, 4.1.1.1 | (YALI0E27005g and YALI0F20702g) or YALI0D10131g | -
NO NAME | 2-(alpha-Hydroxyethyl)thiamine diphosphate => 3 H+ + Acetaldehyde + Thiamin diphosphate | cytoplasm | 4.1.1.1 | YALI0D10131g | -
pyruvate:thiamin diphosphate acetaldehydetransferase (decarboxylating) | 4 H+ + Pyruvate + Thiamin diphosphate => CO2 + 2-(alpha-Hydroxyethyl)thiamine diphosphate | cytoplasm | 4.3.1.19 | YALI0E10307g | -
ethanol:NAD+ oxidoreductase | NAD+ + Ethanol <=> NADH + H+ + Acetaldehyde | cytoplasm | 1.1.1.1 | YALI0A15147g or YALI0A16379g or YALI0D25630g or YALI0E17787g or YALI0F09603g | -
Acetaldehyde:NAD+ oxidoreductase | H2O + NAD+ + Acetaldehyde => NADH + 2 H+ + Acetate | mitochondrion | 1.2.1.3 | YALI0B01298g or YALI0C03025g or YALI0E00264g or YALI0F23793g | -
Acetaldehyde:NADP+ oxidoreductase | H2O + NADP+ + Acetaldehyde => 2 H+ + NADPH + Acetate | mitochondrion | 1.2.1.5 | YALI0D07942g or YALI0F04444g | - Closed in the default model.
alpha-D-Glucose 1-phosphate 1,6-phosphomutase | D-Glucose 1-phosphate <=> alpha-D-Glucose 6-phosphate | cytoplasm | 5.4.2.2 | YALI0E02090g or YALI0E02244g | -
alpha-D-Glucose 6-phosphate ketol-isomerase | alpha-D-Glucose 6-phosphate <=> beta-D-Fructose 6-phosphate | cytoplasm | 5.3.1.9 | YALI0F07711g | -
ATP:D-fructose-6-phosphate 1-phosphotransferase | ATP + beta-D-Fructose 6-phosphate => H+ + ADP + beta-D-Fructose 1,6-bisphosphate | cytoplasm | 2.7.1.11 | YALI0D16357g | -
beta-D-fructose-1,6-bisphosphate D-glyceraldehyde-3-phosphate-lyase (glycerone-phosphate-forming) | beta-D-Fructose 1,6-bisphosphate <=> Glycerone phosphate + D-Glyceraldehyde 3-phosphate | cytoplasm | 4.1.2.13 | YALI0E26004g | -
D-glyceraldehyde-3-phosphate aldose-ketose-isomerase | D-Glyceraldehyde 3-phosphate <=> Glycerone phosphate | cytoplasm | 5.3.1.1 | YALI0F01584g or YALI0F05214g | -
D-glyceraldehyde-3-phosphate:NAD+ oxidoreductase (phosphorylating) | NAD+ + Orthophosphate + D-Glyceraldehyde 3-phosphate <=> NADH + H+ + 3-Phospho-D-glyceroyl phosphate | cytoplasm | 1.2.1.12 | YALI0C06369g | -
ATP:3-phospho-D-glycerate 1-phosphotransferase | ATP + 3-Phospho-D-glycerate <=> ADP + 3-Phospho-D-glyceroyl phosphate | cytoplasm | 2.7.2.3 | YALI0D12400g | -
beta-D-Fructose 1,6-bisphosphate 1-phosphohydrolase | H2O + beta-D-Fructose 1,6-bisphosphate => Orthophosphate + beta-D-Fructose 6-phosphate | cytoplasm | 3.1.3.11 | YALI0A15972g | -
2-Phospho-D-glycerate 2,3-phosphomutase | 2-Phospho-D-glycerate <=> 3-Phospho-D-glycerate | cytoplasm | 5.4.2.1 | YALI0B02728g or YALI0D09229g or YALI0D16445g | -
2-Phospho-D-glycerate 2,3-phosphomutase | 2-Phospho-D-glycerate <=> 3-Phospho-D-glycerate | cytoplasm | 1.2.4.1, 4.1.1.1 | YALI0E27005g and YALI0F20702g | -
ATP:beta-D-glucose 6-phosphotransferase | ATP + alpha-D-Glucose => H+ + ADP + alpha-D-Glucose 6-phosphate | cytoplasm | 2.7.1.1 | YALI0B22308g or YALI0E15488g or YALI0E20207g | -
acetyl-CoA:enzyme N6-(dihydrolipoyl)lysine S-acetyltransferase | Acetyl-CoA + Enzyme N6-(dihydrolipoyl)lysine <=> CoA + [Dihydrolipoyllysine-residue acetyltransferase] S-acetyldihydrolipoyllysine | mitochondrion | 2.3.1.12 | YALI0D23683g | -
enzyme N6-(dihydrolipoyl)lysine:NAD+ oxidoreductase | NAD+ + Enzyme N6-(dihydrolipoyl)lysine => NADH + H+ + Enzyme N6-(lipoyl)lysine | mitochondrion | 1.8.1.4 | YALI0D20768g | -
NO NAME | 2-(alpha-Hydroxyethyl)thiamine diphosphate [mitochondrion] + Enzyme N6-(lipoyl)lysine [mitochondrion] => 3 H+ [cytoplasm] + [Dihydrolipoyllysine-residue acetyltransferase] S-acetyldihydrolipoyllysine [mitochondrion] + Thiamin diphosphate [mitochondrion] | several | 1.2.4.1 | YALI0E27005g and YALI0F20702g | -
enzyme N6-(dihydrolipoyl)lysine:NAD+ oxidoreductase | NAD+ + Enzyme N6-(dihydrolipoyl)lysine => NADH + H+ + Enzyme N6-(lipoyl)lysine | cytoplasm | 2.7.8.11 | YALI0F20328g | -